Cardiolipin Biosynthesis CL(20:3(11Z,14Z,17Z)/16:1(9Z)/18:4(6Z,9Z,12Z,15Z)/16:1(9Z)) (SMP0688614)

Organism: Rattus norvegicus
Category: Metabolite Pathway / Metabolic
Propagated by homology from SMP023

Description
Cardiolipin (CL) is an important component of the inner mitochondrial membrane where it constitutes about 20% of the total lipid composition. It is essential for the optimal function of numerous enzymes that are involved in mitochondrial energy metabolism (Wikipedia). Cardiolipin biosynthesis occurs mainly in the mitochondria, but there also exists an alternative synthesis route for CDP-diacylglycerol that takes place in the endoplasmic reticulum. This second route may supplement this pathway. All membrane-localized enzymes are coloured dark green in the image. First, dihydroxyacetone phosphate (or glycerone phosphate) from glycolysis is used by the cytosolic enzyme glycerol-3-phosphate dehydrogenase [NAD(+)] to synthesize sn-glycerol 3-phosphate. Second, the mitochondrial outer membrane enzyme glycerol-3-phosphate acyltransferase esterifies an acyl-group to the sn-1 position of sn-glycerol 3-phosphate to form 1-acyl-sn-glycerol 3-phosphate (lysophosphatidic acid or LPA). Third, the enzyme 1-acyl-sn-glycerol-3-phosphate acyltransferase converts LPA into phosphatidic acid (PA or 1,2-diacyl-sn-glycerol 3-phosphate) by esterifying an acyl-group to the sn-2 position of the glycerol backbone. PA is then transferred to the inner mitochondrial membrane to continue cardiolipin synthesis. Fourth, magnesium-dependent phosphatidate cytidylyltransferase catalyzes the conversion of PA into CDP-diacylglycerol. Fifth, CDP-diacylglycerol--glycerol-3-phosphate 3-phosphatidyltransferase synthesizes phosphatidylglycerophosphate (PGP). Sixth, phosphatidylglycerophosphatase and protein-tyrosine phosphatase dephosphorylates PGP to form phosphatidylglycerol (PG). Last, cardiolipin synthase catalyzes the synthesis of cardiolipin by transferring a phosphatidyl group from a second CDP-diacylglycerol to PG. It requires a divalent metal cation cofactor.

References
PMID 15057822, PMID 22673903, PMID 15489334, PMID 15632090